One subsystem of Lactobacillus acidipiscis strain ACA-DC 1533 (Tjmoutinho/Lactobacillus), a genome-scale metabolic model of Ligilactobacillus acidipiscis: 42 reactions and 32 genes.
The model file names no subsystems; reactions are grouped by the subsystem or pathway that their identifiers have in BiGG, VMH, KEGG or MetaCyc, so a group may be only a fragment of its pathway.

1. ATP phosphohydrolase (protein-secreting), EC 3.6.1.15, 3.6.1.3, 3.6.1.5
   H2O + ATP → ADP + Phosphate + H+  (cytosol)
   Genes: 89059_._5_._peg_._1875 or 89059_._5_._peg_._770

2. guanosine-3',5'-bis(diphosphate) 3'-diphosphohydrolase, EC 3.1.7.2
   H2O + Guanosine 3',5'-bis(diphosphate) → PPi + GDP  (cytosol)
   Genes: 89059_._5_._peg_._1209

3. ATP:AMP phosphotransferase, EC 2.7.4.3
   ATP + AMP + H+ ⇌ 2 ADP  (cytosol)
   Genes: 89059_._5_._peg_._1797

4. 2'-Deoxyguanosine 5'-triphosphate:oxydized-thioredoxin 2'-oxidoreductase, EC 1.17.4.2
   GTP + trdrd → H2O + dGTP + trdox  (cytosol)
   Genes: 89059_._5_._peg_._1629

5. ATP:dGDP phosphotransferase, EC 2.7.4.6
   ATP + dGDP ⇌ ADP + dGTP  (cytosol)
   Genes: 89059_._5_._peg_._596

6. ATP:deoxyguanosine 5'-phosphotransferase, EC 2.7.1.113
   ATP + Deoxyguanosine ⇌ ADP + H+ + dGMP  (cytosol)
   Genes: ((89059_._5_._peg_._2157 or 89059_._5_._peg_._707 or 89059_._5_._peg_._994) and (89059_._5_._peg_._2157 or 89059_._5_._peg_._707 or 89059_._5_._peg_._994)) or (89059_._5_._peg_._2157 or 89059_._5_._peg_._707 or 89059_._5_._peg_._994)

7. ATP:(d)GMP phosphotransferase, EC 2.7.4.12, 2.7.4.8
   ATP + H+ + dGMP ⇌ ADP + dGDP  (cytosol)
   Genes: 89059_._5_._peg_._1067 or 89059_._5_._peg_._1067

8. Adenosine ribohydrolase, EC 3.2.2.1, 3.2.2.7, 3.2.2.8
   H2O + Adenosine ⇌ D-Ribose + Adenine  (cytosol)
   Genes: 89059_._5_._peg_._1152 or 89059_._5_._peg_._265

9. Xanthosine ribohydrolase, EC 3.2.2.1, 3.2.2.8
   H2O + Xanthosine ⇌ D-Ribose + XAN  (cytosol)
   Genes: 89059_._5_._peg_._1152 or 89059_._5_._peg_._265

10. Inosine ribohydrolase, EC 3.2.2.1, 3.2.2.2, 3.2.2.8
   H2O + Inosine ⇌ D-Ribose + HYXN  (cytosol)
   Genes: 89059_._5_._peg_._1152 or 89059_._5_._peg_._265

11. Guanosine ribohydrolase, EC 3.2.2.1, 3.2.2.8
   H2O + Guanosine ⇌ D-Ribose + Guanine  (cytosol)
   Genes: 89059_._5_._peg_._1152 or 89059_._5_._peg_._265

12. GMP:diphosphate 5-phospho-alpha-D-ribosyltransferase, EC 2.4.2.22, 2.4.2.7, 2.4.2.8
   PRPP + Guanine → PPi + H+ + GMP  (cytosol)
   Genes: 89059_._5_._peg_._831

13. inosine-5'-phosphate:NADP+ oxidoreductase (aminating), EC 1.6.6.8, 1.7.1.7
   NADPH + 2 H+ + GMP → NADP + NH3 + IMP  (cytosol)
   Genes: 89059_._5_._peg_._1610

14. IMP:L-aspartate ligase (GDP-forming), EC 6.3.4.4
   GTP + L-Aspartate + IMP → Phosphate + GDP + 2 H+ + Adenylosuccinate  (cytosol)
   Genes: 89059_._5_._peg_._116

15. N6-(1,2-dicarboxyethyl)AMP AMP-lyase (fumarate-forming), EC 4.3.2.2
   Adenylosuccinate ⇌ AMP + Fumarate  (cytosol)
   Genes: 89059_._5_._peg_._996 or 89059_._5_._peg_._996

16. 1-(5'-Phosphoribosyl)-5-amino-4-(N-succinocarboxamide)-imidazole AMP-lyase, EC 4.3.2.2
   SAICAR ⇌ H+ + Fumarate + AICAR  (cytosol)
   Genes: 89059_._5_._peg_._996 or 89059_._5_._peg_._996

17. IMP:NAD+ oxidoreductase, EC 1.1.1.205
   H2O + NAD + IMP ⇌ NADH + H+ + XMP  (cytosol)
   Genes: 89059_._5_._peg_._600

18. Xanthosine-5'-phosphate:ammonia ligase (AMP-forming), EC 6.3.4.1, 6.3.5.2
   ATP + NH3 + XMP → PPi + AMP + 3 H+ + GMP  (cytosol)

19. ATP:GMP phosphotransferase, EC 2.7.4.8
   ATP + H+ + GMP ⇌ ADP + GDP  (cytosol)
   Genes: 89059_._5_._peg_._1067 or 89059_._5_._peg_._1067

20. Guanine aminohydrolase, EC 3.5.4.3
   H2O + H+ + Guanine → NH3 + XAN  (cytosol)
   Genes: 89059_._5_._peg_._562

21. XMP:pyrophosphate phosphoribosyltransferase, EC 2.4.2.22, 2.4.2.8
   PRPP + XAN → PPi + H+ + XMP  (cytosol)
   Genes: 89059_._5_._peg_._831 or 89059_._5_._peg_._1749

22. IMP:diphosphate phospho-D-ribosyltransferase, EC 2.4.2.8
   PRPP + HYXN → PPi + H+ + IMP  (cytosol)
   Genes: 89059_._5_._peg_._831

23. Adenine aminohydrolase, EC 3.5.4.2
   H2O + H+ + Adenine → NH3 + HYXN  (cytosol)
   Genes: 89059_._5_._peg_._135

24. AMP:diphosphate phospho-D-ribosyltransferase, EC 2.4.2.7, 2.4.2.8
   PRPP + Adenine → PPi + AMP + H+  (cytosol)
   Genes: 89059_._5_._peg_._1051

25. ATP:GDP phosphotransferase, EC 2.7.4.6
   ATP + GDP ⇌ ADP + GTP  (cytosol)
   Genes: 89059_._5_._peg_._596

26. ATP:IDP phosphotransferase, EC 2.7.4.6
   ATP + IDP ⇌ ADP + ITP  (cytosol)
   Genes: 89059_._5_._peg_._596

27. ADPribose ribophosphohydrolase, EC 3.6.1.-, 3.6.1.13, 3.6.1.21
   H2O + ADPribose → AMP + 2 H+ + ribose-5-phosphate  (cytosol)
   Genes: 89059_._5_._peg_._1430

28. ATP:deoxyadenosine 5'-phosphotransferase, EC 2.7.1.76
   ATP + Deoxyadenosine ⇌ ADP + H+ + dAMP  (cytosol)
   Genes: (89059_._5_._peg_._2157 or 89059_._5_._peg_._707 or 89059_._5_._peg_._994) and (89059_._5_._peg_._2157 or 89059_._5_._peg_._707 or 89059_._5_._peg_._994)

29. ATP:dAMP phosphotransferase, EC 2.7.4.11, 2.7.4.3
   ATP + H+ + dAMP ⇌ ADP + dADP  (cytosol)
   Genes: 89059_._5_._peg_._1797

30. ATP:dADP phosphotransferase, EC 2.7.4.6
   ATP + dADP ⇌ ADP + dATP  (cytosol)
   Genes: 89059_._5_._peg_._596

31. 2'-Deoxyadenosine 5'-diphosphate:oxidized-thioredoxin 2'-oxidoreductase, EC 1.17.4.1
   ADP + trdrd → H2O + dADP + trdox  (cytosol)
   Genes: 89059_._5_._peg_._839 and 89059_._5_._peg_._840 and 89059_._5_._peg_._841

32. ATP:GTP 3'-diphosphotransferase, EC 2.7.6.5
   ATP + GTP ⇌ AMP + 2 H+ + Guanosine 5'-triphosphate,3'-diphosphate  (cytosol)
   Genes: 89059_._5_._peg_._1209 or (89059_._5_._peg_._2251 or 89059_._5_._peg_._2252)

33. 2',3'-Cyclic AMP 3'-nucleotidohydrolase, EC 3.1.4.16
   H2O + 2',3'-Cyclic AMP → H+ + 3'-AMP  (cytosol)
   Genes: 89059_._5_._peg_._33

34. 2',3'-Cyclic GMP 3'-nucleotidohydrolase, EC 3.1.4.16
   H2O + 2',3'-Cyclic GMP → H+ + Gp  (cytosol)
   Genes: 89059_._5_._peg_._33

35. ATP:adenosine 5'-phosphotransferase, EC 2.7.1.20, 2.7.1.74
   ATP + Adenosine ⇌ ADP + AMP + H+  (cytosol)
   Genes: 89059_._5_._peg_._2446

36. 2'-Deoxyguanosine 5'-diphosphate:oxidized-thioredoxin 2'-oxidoreductase, EC 1.17.4.1
   GDP + trdrd → H2O + dGDP + trdox  (cytosol)
   Genes: 89059_._5_._peg_._839 and 89059_._5_._peg_._840 and 89059_._5_._peg_._841

37. ATP:carbamate phosphotransferase, EC 2.7.2.2
   ATP + CO2 + NH3 ⇌ ADP + 2 H+ + Carbamoylphosphate  (cytosol)
   Genes: 89059_._5_._peg_._2273 or 89059_._5_._peg_._2275

38. 5-Hydroxyisourate amidohydrolase, EC 3.5.2.17
   H2O + 5-Hydroxyisourate → H+ + 5-Hydroxy-2-oxo-4-ureido-2,5-dihydro-1H-imidazole-5-carboxylate  (cytosol)
   Genes: 89059_._5_._peg_._1306

39. rxn04457
   5-Hydroxy-2-oxo-4-ureido-2,5-dihydro-1H-imidazole-5-carboxylate → CO2 + (R)-Allantoin  (cytosol)

40. Deoxyadenosine aminohydrolase, EC 3.5.4.4
   H2O + H+ + Deoxyadenosine → NH3 + Deoxyinosine  (cytosol)
   Genes: 89059_._5_._peg_._562

41. Adenosine aminohydrolase, EC 3.5.4.4
   H2O + H+ + Adenosine → NH3 + Inosine  (cytosol)
   Genes: 89059_._5_._peg_._562

42. 2'-Deoxyadenosine 5'-triphosphate:oxydized-thioredoxin 2'-oxidoreductase, EC 1.17.4.2
   ATP + trdrd → H2O + dATP + trdox  (cytosol)
   Genes: 89059_._5_._peg_._1629

Genes: 89059_._5_._peg_._831, 89059_._5_._peg_._1875, 89059_._5_._peg_._770, 89059_._5_._peg_._996, 89059_._5_._peg_._1209, 89059_._5_._peg_._1610, 89059_._5_._peg_._1797, 89059_._5_._peg_._135, 89059_._5_._peg_._1629, 89059_._5_._peg_._2157, 89059_._5_._peg_._707, 89059_._5_._peg_._994, 89059_._5_._peg_._1152, 89059_._5_._peg_._265, 89059_._5_._peg_._1051, 89059_._5_._peg_._596, 89059_._5_._peg_._116, 89059_._5_._peg_._1067, 89059_._5_._peg_._1749, 89059_._5_._peg_._1430, 89059_._5_._peg_._839, 89059_._5_._peg_._840, 89059_._5_._peg_._841, 89059_._5_._peg_._2251, 89059_._5_._peg_._2252, 89059_._5_._peg_._33, 89059_._5_._peg_._600, 89059_._5_._peg_._2446, 89059_._5_._peg_._2273, 89059_._5_._peg_._2275, 89059_._5_._peg_._1306, 89059_._5_._peg_._562

Subsystem: Purine metabolism